One subsystem of 1206745.3 (emmamglass/PATHGENN), a genome-scale metabolic model of Helicobacter cinaedi CCUG 18818 = ATCC BAA-847: 7 reactions and 10 genes.
The model file names no subsystems; reactions are grouped by the subsystem or pathway that their identifiers have in BiGG, VMH, KEGG or MetaCyc, so a group may be only a fragment of its pathway.
The model names genes by KEGG entries, such as hcp:HCN_1807. These are probably homologs, not this organism's own genes.

reaction | equation | compartment | EC | gene rule | PMID
Mannose-1-Phosphate Guanylyltransferase | D-Mannose1-phosphate + GTP → GDP-mannose + PPi | cytosol | 2.7.7.13 | hcp:HCN_1807 or ful:C4N20_04100 or nox:C5F49_02955 | -
GDP-D-mannose 4,6-dehydratase | GDP-mannose → GDP-4-dehydro-D-rhamnose + H2O | cytosol | 4.2.1.47 | hcp:HCN_0694 | -
GDP-L-fucose synthase | NADPH + H+ + GDP-4-dehydro-D-rhamnose ⇌ GDP-L-fucose + NADP | cytosol | 1.1.1.271 | hcb:HCBAA847_1303 | -
D-Allose-6-Phosphate Aldose-Ketose-Isomerase | D-Allose 6-phosphate ⇌ Allulose 6-phosphate | cytosol | 5.3.1.- | hcb:HCBAA847_0721 or pcay:FRD00_24375 | -
D-Fructose 1-phosphate D-glyceraldehyde-3-phosphate-lyase | D-fructose-1-phosphate ⇌ D-Glyceraldehyde + Glycerone-phosphate | cytosol | 4.1.2.13 | hcb:HCBAA847_0736 | -
L-Fuculose-1-Phosphate Lactaldehyde-Lyase | L-Fuculose1-phosphate ⇌ L-Lactaldehyde + Glycerone-phosphate | cytosol | 4.1.2.17 | hcp:HCN_1794 | -
D-Mannose 6-phosphate 1,6-phosphomutase | D-Mannose1-phosphate ⇌ D-mannose-6-phosphate | cytosol | 5.4.2.8 | hcb:HCBAA847_0326 | -

Genes: hcp:HCN_1807, ful:C4N20_04100, nox:C5F49_02955, hcp:HCN_0694, hcb:HCBAA847_0721, pcay:FRD00_24375, hcb:HCBAA847_0736, hcb:HCBAA847_1303, hcp:HCN_1794, hcb:HCBAA847_0326

Subsystem: Fructose and mannose metabolism